# RNA polymerase - Yersinia pestis El Dorado
KEGG pathway ypl03020
Organism: Yersinia pestis El Dorado (Prokaryotes > Bacteria > Enterobacteria > Yersinia)
The steps and any description are KEGG's general ones. This genome's genes are matched to them by orthology.
Class: Genetic Information Processing > Transcription

Genes:
rpoB (CH46_1330): DNA-directed RNA polymerase, beta subunit [K03043; EC 2.7.7.6]
rpoC (CH46_1331): DNA-directed RNA polymerase, beta' subunit [K03046; EC 2.7.7.6]
rpoA (CH46_683): DNA-directed RNA polymerase, alpha subunit [K03040; EC 2.7.7.6]
rpoZ (CH46_875): DNA-directed RNA polymerase, omega subunit [K03060; EC 2.7.7.6]
